AGORA2 Pseudomonas fragi A22: Pyrimidine synthesis
Organism: Pseudomonas fragi A22
9 reactions and 17 genes.
Reactions are grouped by the subsystem they have in other AGORA2 strains.

reaction | equation | compartment | EC | gene rule | PMID
Carbamoyl-Phosphate Synthase (Glutamine-Hydrolysing) | 2 ATP + L-glutamine + H2O + Bicarbonate → 2 ADP + Carbamoyl phosphate + L-glutamate + 2 H+ + phosphate | cytoplasm | 6.3.5.5 | O5G_RS0118440 and O5G_RS0118445 | -
aspartate carbamoyltransferase | L-aspartate + Carbamoyl phosphate → N-Carbamoyl-L-aspartate + H+ + phosphate | cytoplasm | 2.1.3.2 | O5G_RS0115105 | -
Dihydroorotase | (S)-dihydroorotate + H2O ⇌ N-Carbamoyl-L-aspartate + H+ | cytoplasm | 3.5.2.3 | O5G_RS0115110 or O5G_RS0102700 | -
CTP Synthase (Glutamine) | ATP + L-glutamine + H2O + UTP → ADP + CTP + L-glutamate + 2 H+ + phosphate | cytoplasm | 6.3.4.2 | O5G_RS0106285 | -
dihydoorotic acid dehydrogenase (quinone8) | (S)-dihydroorotate + Ubiquinone-8 → Orotate + Ubiquinol-8 | cytoplasm | 1.3.5.2 | O5G_RS0105140 | -
Orotidine-5-phosphate pyrophosphate phosphoribosyltransferase | Orotate + 5-Phospho-alpha-D-ribose 1-diphosphate → Orotidine 5-phosphate + Diphosphate | cytoplasm | 2.4.2.10 | O5G_RS0115925 | -
Orotidine-5-Phosphate Decarboxylase | H+ + Orotidine 5-phosphate → CO2 + UMP | cytoplasm | 4.1.1.23 | O5G_RS0108780 | -
dihydroorotic acid (menaquinone-8) | (S)-dihydroorotate + Menaquinone 8 → Menaquinol 8 + Orotate | cytoplasm | 1.3.5.2 | O5G_RS0105140 | -
yUMP synthetase | alpha-D-Ribose 5-phosphate + uracil ⇌ H2O + Pseudouridine 5-phosphate | cytoplasm | 4.2.1.70 | ((O5G_RS0103125 or O5G_RS0117980) and O5G_RS0118525) or (O5G_RS0100665 and O5G_RS0106120 and O5G_RS0104230 and O5G_RS0101260 and unknown gene and O5G_RS0118840) | -

Genes: O5G_RS0115105, O5G_RS0118440, O5G_RS0118445, O5G_RS0106285, O5G_RS0105140, O5G_RS0115110, O5G_RS0102700, O5G_RS0108780, O5G_RS0115925, O5G_RS0103125, O5G_RS0117980, O5G_RS0118525, O5G_RS0100665, O5G_RS0106120, O5G_RS0104230, O5G_RS0101260, O5G_RS0118840